One subsystem of iPSC_DA (opencobra/cobratoolbox), a genome-scale metabolic model of Homo sapiens: 66 reactions and 104 genes.

reaction | equation | compartment | EC | gene rule | PMID
Adenylate Kinase, Mitochondrial | Adenosine Triphosphate + Adenosine Monophosphate ⇌ 2 Adenosine Diphosphate | mitochondrion | 2.7.4.3 | (AK4) or (AK4) or (AK2) or (AK2) or (AK2) or (AK4) | -
Adenylate Cyclase | Adenosine Triphosphate → Diphosphate + 3,5-Cyclic Adenosine Monophosphate | cytosol | 4.6.1.1 | (ADCY6) or (ADCY10) or (ADCY3) or (ADCY6) or (ADCY8) or (ADCY2) or (ADCY7) or (ADCY1) or (ADCY4) or (ADCY9) or (ADCY5) | -
3', 5'-Cyclic-Nucleotide Phosphodiesterase | Water + 3,5-Cyclic Adenosine Monophosphate → Proton + Adenosine Monophosphate | cytosol | 3.1.4.17, 3.1.4.53 | (PDE3A) or (PDE4B) or (PDE8A) or (PDE1B) or (PDE7A) or (PDE4C) or (PDE7A) or (PDE1C) or (PDE4D) or (PDE1A) or (PDE3B) or (PDE8A) or (PDE10A) or (PDE8A) or (PDE3B) or (PDE4A) or (PDE2A) or (PDE1A) or (PDE8A) or (PDE8A) or (PDE7B) or (PDE11A) or (PDE8B) | -
Adenosine Kinase, Mitochondrial | Adenosine Triphosphate + Adenosine → Proton + Adenosine Diphosphate + Adenosine Monophosphate | mitochondrion | 2.7.1.20, 2.7.1.74 | - | -
ADPmannose Diphosphatase | Water + Adenosine-5'-Diphosphate-D-Mannose → 2 Proton + Adenosine Monophosphate + D-Mannose 1-Phosphate | cytosol | 3.6.1.21 | NUDT5 | -
Adenosine Monophosphate Deaminase | Water + Proton + Adenosine Monophosphate → Ammonium + Inosine-5'-Monophosphate | cytosol | 3.5.4.17, 3.5.4.6 | (AMPD2) or (AMPD1) or (AMPD2) or (AMPD3) or (AMPD2) | -
Adenylosuccinate Synthase | L-Aspartate + Guanosine-5'-Triphosphate + Inosine-5'-Monophosphate → 2 Proton + Orthophosphate + Guanosine-5'-Diphosphate + N6-(1,2-Dicarboxyethyl)-Adenosine Monophosphate | cytosol | 6.3.4.4 | (ADSS2) or (ADSS1) or (ADSS1) | -
Adenylosuccinate Lyase | N6-(1,2-Dicarboxyethyl)-Adenosine Monophosphate → Adenosine Monophosphate + Fumarate | cytosol | - | (ADSL) or (ADSL) | -
Guanylate Kinase (GMP:ATP) | Adenosine Triphosphate + Guanosine-5?-Monophosphate ⇌ Adenosine Diphosphate + Guanosine-5'-Diphosphate | cytosol | 2.7.4.8 | GUK1 | -
IMP Dehydrogenase | Water + Nicotinamide Adenine Dinucleotide + Inosine-5'-Monophosphate → Proton + Nicotinamide Adenine Dinucleotide - Reduced + Xanthylic Acid | cytosol | 1.1.1.205 | (IMPDH1) or (IMPDH2) or (IMPDH1) | -
GMP Synthase | Water + Adenosine Triphosphate + L-Glutamine + Xanthylic Acid → 2 Proton + L-Glutamate + Adenosine Monophosphate + Diphosphate + Guanosine-5?-Monophosphate | cytosol | 6.3.5.2 | GMPS | -
ATP Diphosphohydrolase | 2 Water + Adenosine Triphosphate → 2 Proton + 2 Orthophosphate + Adenosine Monophosphate | extracellular space | 3.6.1.5 | (ENTPD2) or (ENTPD2) or (ENTPD1) or (ENTPD3) or (ENTPD6) or (ENTPD5) | -
Cytidine Kinase (ATP), Mitochondrial | Adenosine Triphosphate + Cytidine → Proton + Adenosine Diphosphate + Cytidine 5?-Monophosphate | mitochondrion | 2.7.1.213, 2.7.1.48 | - | -
Cytidylate Kinase (CMP), Mitochondrial | Adenosine Triphosphate + Cytidine 5?-Monophosphate ⇌ Adenosine Diphosphate + Cytidine-5?-DIphosphate | mitochondrion | 2.7.4.14, 2.7.4.25 | CMPK2 | -
Nucleoside-Diphosphate Kinase (ATP:CDP), Mitochondrial | Adenosine Triphosphate + Cytidine-5?-DIphosphate ⇌ Adenosine Diphosphate + Cytidine-5'-Triphosphate | mitochondrion | 2.7.4.6 | (NME4) or (NME6) | -
Cytidylate Kinase (CMP), Nuclear | Adenosine Triphosphate + Cytidine 5?-Monophosphate ⇌ Cytidine-5?-DIphosphate + Adenosine Diphosphate | nucleus | 2.7.4.14, 2.7.4.25 | CMPK1 | -
Cytidylate Kinase (CMP, dCTP), Nuclear | Cytidine 5?-Monophosphate + Deoxycytidine-5?-Triphosphate ⇌ Cytidine-5?-DIphosphate + Deoxycytidine-5?-DIphosphate | nucleus | - | CMPK1 | -
Cytidylate Kinase (dCMP), Nuclear | Adenosine Triphosphate + Deoxycytidylic Acid ⇌ Deoxycytidine-5?-DIphosphate + Adenosine Diphosphate | nucleus | 2.7.4.13, 2.7.4.14, 2.7.4.25 | CMPK1 | -
Deoxycytidine Kinase, Nuclear (ATP) | Adenosine Triphosphate + Deoxycytidine ⇌ Proton + Deoxycytidylic Acid + Adenosine Diphosphate | nucleus | 2.7.1.145, 2.7.1.213, 2.7.1.74 | DCK | -
Deoxycytidine Deaminase, Nuclear | Water + Proton + Deoxycytidine → Ammonium + Deoxyuridine | nucleus | 3.5.4.5 | AICDA | -
Deoxyuridine Kinase (ATP:Deoxyuridine) | Adenosine Triphosphate + Deoxyuridine → Proton + Adenosine Diphosphate + Deoxyuridine-5?-Monophosphate | cytosol | 2.7.1.145, 2.7.1.21 | (TK1) or (TK2) | -
ATP:dUMP Phosphotransferase | Adenosine Triphosphate + Deoxyuridine-5?-Monophosphate ⇌ Adenosine Diphosphate + Deoxyuridine-5?-Diphosphate | cytosol | - | - | -
dUTP:Cytidine 5-Phosphotransferase | Cytidine + Deoxyuridine-5?-Triphosphate ⇌ Proton + Cytidine 5?-Monophosphate + Deoxyuridine-5?-Diphosphate | cytosol | - | UCK1 or UCK2 | -
Cytidylate Kinase (CMP) | Adenosine Triphosphate + Cytidine 5?-Monophosphate ⇌ Adenosine Diphosphate + Cytidine-5?-DIphosphate | cytosol | 2.7.4.14, 2.7.4.25 | CMPK1 | -
UMP Kinase (CTP) | Cytidine-5'-Triphosphate + Uridine-5?-Monophosphate ⇌ Uridine Diphosphate + Cytidine-5?-DIphosphate | cytosol | - | CMPK1 | -
Cytidylate Kinase (dCMP, UTP) | Deoxycytidylic Acid + Uridine-5?-TrIphosphate ⇌ Uridine Diphosphate + Deoxycytidine-5?-DIphosphate | cytosol | - | CMPK1 | -
Nucleoside-Diphosphatase (dCDP) | Water + Deoxycytidine-5?-DIphosphate → Proton + Orthophosphate + Deoxycytidylic Acid | cytosol | 3.6.1.12, 3.6.1.6 | DCTPP1 | -
Nucleoside-Diphosphate Kinase (ATP:dCDP) | Adenosine Triphosphate + Deoxycytidine-5?-DIphosphate ⇌ Adenosine Diphosphate + Deoxycytidine-5?-Triphosphate | cytosol | 2.7.4.6 | (NME3) or (NME2 and NME1) or (NME6) or (NME7) or (NME7) or (NME2 and NME1) | -
2-Deoxyadenosine 5-Diphosphate:Oxidized-Thioredoxin 2-Oxidoreductase | Water + Deoxycytidine-5?-Triphosphate + Oxidized Thioredoxin ⇌ Cytidine-5'-Triphosphate + Reduced Thioredoxin | cytosol | - | RRM2B and RRM1 and RRM2 | -
Ribonucleoside-Diphosphate Reductase (ADP) | Adenosine Diphosphate + Reduced Thioredoxin → Water + Deoxyadenosine Diphosphate + Oxidized Thioredoxin | cytosol | 1.17.4.1 | (RRM1 and RRM2) or (RRM2B) | -
Adenylate Kinase (D Form) | Deoxyadenosine Monophosphate + Deoxyadenosine Triphosphate ⇌ 2 Deoxyadenosine Diphosphate | cytosol | - | (AK5) or (AK5) | -
Nucleoside-Diphosphate Kinase (ATP:dADP) | Adenosine Triphosphate + Deoxyadenosine Diphosphate ⇌ Adenosine Diphosphate + Deoxyadenosine Triphosphate | cytosol | 2.7.4.6 | (NME3) or (NME2 and NME1) or (NME6) or (NME7) or (NME7) or (NME2 and NME1) | -
Ribonucleoside-Diphosphate Reductase (UDP) | Uridine Diphosphate + Reduced Thioredoxin → Water + Deoxyuridine-5?-Diphosphate + Oxidized Thioredoxin | cytosol | 1.17.4.1 | (RRM1 and RRM2) or (RRM2B) | -
dUTP:Uridine 5-Phosphotransferase | Uridine + Deoxyuridine-5?-Triphosphate ⇌ Proton + Deoxyuridine-5?-Diphosphate + Uridine-5?-Monophosphate | cytosol | - | (UCK1) or (UCK2) or (UCKL1) | -
Nucleoside-Diphosphate Kinase (ATP:dUDP) | Adenosine Triphosphate + Deoxyuridine-5?-Diphosphate ⇌ Adenosine Diphosphate + Deoxyuridine-5?-Triphosphate | cytosol | 2.7.4.6 | (NME3) or (NME2 and NME1) or (NME6) or (NME7) or (NME7) or (NME2 and NME1) | -
UMP Kinase (UTP) | Uridine-5?-TrIphosphate + Uridine-5?-Monophosphate ⇌ 2 Uridine Diphosphate | cytosol | - | CMPK1 | -
UMP Kinase | Adenosine Triphosphate + Uridine-5?-Monophosphate ⇌ Adenosine Diphosphate + Uridine Diphosphate | cytosol | 2.7.4.14, 2.7.4.22, 2.7.4.4 | CMPK1 | -
Thymidylate Synthase | 5,10-Methylenetetrahydrofolate + Deoxyuridine-5?-Monophosphate → 7,8-Dihydrofolate + Deoxythymidine-5'-Phosphate | cytosol | 2.1.1.45 | TYMS | -
dTMP Kinase | Adenosine Triphosphate + Deoxythymidine-5'-Phosphate → Adenosine Diphosphate + Deoxythymidine-5?-Diphosphate | cytosol | 2.7.4.12, 2.7.4.13, 2.7.4.9 | DTYMK | -
Guanylate Cyclase | Guanosine-5'-Triphosphate → 3,5-Cyclic Guanosine Monophosphate + Diphosphate | cytosol | 4.6.1.1, 4.6.1.2 | (GUCY1A2 and GUCY1B1) or (NPR2) or (GUCY1A1 and GUCY1B2) or (GUCY2F) or (NPR2) or (GUCY2C) or (NPR1) or (GUCY1A2 and GUCY1B2) or (GUCY2D) or (GUCY1A1 and GUCY1B1) | -
3', 5'-Cyclic-Nucleotide Phosphodiesterase | Water + 3,5-Cyclic Guanosine Monophosphate → Proton + Guanosine-5?-Monophosphate | cytosol | 3.1.4.17, 3.1.4.35 | (PDE3A) or (PDE6C) or (PDE9A) or (PDE11A) or (PDE9A) or (PDE1A) or (PDE9A) or (PDE9A) or (PDE5A) or (PDE10A) or (PDE9A) or (PDE6A and PDE6B and PDE6H) or (PDE3B) or (PDE9A) or (PDE9A) or (PDE1C) or (PDE1A) or (PDE2A) or (PDE9A) or (PDE1B) or (PDE9A) or (PDE9A) or (PDE9A) or (PDE5A) or (PDE9A) or (PDE9A) or (PDE9A) or (PDE9A) or (PDE3B) or (PDE5A) or (PDE9A) or (PDE6A and PDE6C and PDE6B and PDE6D and PDE6G) or (PDE9A) | -
Nucleoside-Diphosphatase (UDP), Endoplasmic Reticulum | Water + Uridine Diphosphate → Proton + Orthophosphate + Uridine-5?-Monophosphate | endoplasmic reticulum | 3.1.3.2, 3.6.1.5, 3.6.1.6 | (CANT1) or (ENTPD5) or (ENTPD4) | -
Nucleoside-Diphosphatase (UDP), Golgi Apparatus | Uridine Diphosphate + Water → Proton + Orthophosphate + Uridine-5?-Monophosphate | Golgi apparatus | 3.1.3.2, 3.6.1.5, 3.6.1.6 | ENTPD4 | -
Nucleoside-Diphosphate Kinase (ATP:dADP), Nuclear | Adenosine Triphosphate + Deoxyadenosine Diphosphate ⇌ Deoxyadenosine Triphosphate + Adenosine Diphosphate | nucleus | 2.7.4.6 | (NME2 and NME1) or (NME1 and NME2) | -
5'-Nucleotidase (UMP), Mitochondrial | Water + Uridine-5?-Monophosphate → Orthophosphate + Uridine | mitochondrion | 3.1.3.5 | NT5M | -
Nucleoside Triphosphate Pyrophosphorylase (dITP) | Water + Deoxyinosine-5?-Triphosphate → Proton + Diphosphate + 2-Deoxyinosine 5-Phosphate | cytosol | 3.6.1.-, 3.6.1.66 | (ITPA) or (ITPA) | -
5'-Nucleotidase (DIMP) | Water + 2-Deoxyinosine 5-Phosphate → Orthophosphate + Deoxyinosine | cytosol | - | (NT5C) or (PHEX) | -
Sulfate Adenylyltransferase | Proton + Adenosine Triphosphate + Sulfate → Diphosphate + 5-Adenylyl Sulfate | cytosol | 2.7.7.4 | (PAPSS2) or (PAPSS1) | -
Adenylyl-Sulfate Kinase | Adenosine Triphosphate + 5-Adenylyl Sulfate → Proton + Adenosine Diphosphate + 3'-Phosphoadenylyl Sulfate | cytosol | 2.7.1.25 | (PAPSS2) or (PAPSS1) | -
Thymidine Kinase (ATP:Thymidine) | Adenosine Triphosphate + Thymidine → Proton + Adenosine Diphosphate + Deoxythymidine-5'-Phosphate | mitochondrion | 2.7.1.145, 2.7.1.21 | TK2 | -
UMP Kinase (Mitochondrial, ATP) | Adenosine Triphosphate + Uridine-5?-Monophosphate ⇌ Adenosine Diphosphate + Uridine Diphosphate | mitochondrion | 2.7.4.14, 2.7.4.22, 2.7.4.4 | - | -
Nucleoside-Diphosphate Kinase (ATP:UDP), Mitochondrial | Adenosine Triphosphate + Uridine Diphosphate ⇌ Adenosine Diphosphate + Uridine-5?-TrIphosphate | mitochondrion | 2.7.4.6 | NME4 | -
Xanthine:NAD+ Oxidoreductase | Water + Nicotinamide Adenine Dinucleotide + Hypoxanthine ⇌ Proton + Nicotinamide Adenine Dinucleotide - Reduced + Xanthine | cytosol | - | XDH | -
ATP:Deoxyguanosine 5-Phosphotransferase | Adenosine Triphosphate + Deoxyguanosine → Proton + Adenosine Diphosphate + Dgmp | cytosol | - | DGUOK | -
Deoxyguanylate Kinase (dGMP:ATP) | Adenosine Triphosphate + Dgmp ⇌ Adenosine Diphosphate + Deoxyguanosine-5?-Diphosphate | cytosol | 2.7.4.12, 2.7.4.13, 2.7.4.8 | GUK1 | -
Adenylate Kinase | Adenosine Triphosphate + Adenosine Monophosphate ⇌ 2 Adenosine Diphosphate | cytosol | 2.7.4.3 | (AK7) or (AK1) or (AK5) or (AK5) or (AK2) | -
3', 5'-Bisphosphate Nucleotidase | Water + Adenosine 3,5-Bismonophosphate → Orthophosphate + Adenosine Monophosphate | cytosol | 3.1.3.7, 3.1.3.97 | BPNT1 | -
Deoxyuridine Phosphorylase | Orthophosphate + Deoxyuridine ⇌ 2-Deoxy-D-Ribose 1-Phosphate + Uracil | cytosol | 2.4.2.1, 2.4.2.2, 2.4.2.3 | (PNP) or (UPP2) | -
5'-Nucleotidase (AMP) | Water + Adenosine Monophosphate → Orthophosphate + Adenosine | cytosol | 3.1.3.5 | (NT5C2) or (NT5C1B) or (NT5C1B) or (NT5C) or (NT5C1A) or (NT5C3A) | -
ADPribose Diphosphatase | Water + Adenosine-5'-Diphosphate-Ribose → 2 Proton + Adenosine Monophosphate + Alpha-D-Ribose 5-Phosphate | cytosol | 3.6.1.13 | NUDT5 | -
Adentylate Kinase (GTP) | Adenosine Monophosphate + Guanosine-5'-Triphosphate ⇌ Adenosine Diphosphate + Guanosine-5'-Diphosphate | mitochondrion | 2.7.4.10, 2.7.4.4 | AK3 | -
Nucleoside-Diphosphate Kinase (ATP:GDP), Mitochondrial | Adenosine Triphosphate + Guanosine-5'-Diphosphate ⇌ Adenosine Diphosphate + Guanosine-5'-Triphosphate | mitochondrion | 2.7.4.6 | (NME4) or (NME6) | -
dUTP Diphosphatase | Water + Deoxyuridine-5?-Triphosphate → Proton + Diphosphate + Deoxyuridine-5?-Monophosphate | mitochondrion | 3.6.1.-, 3.6.1.23, 3.6.1.9 | (DUT) or (ITPA) | -
5'-Nucleotidase (dUMP), Mitochondrial | Water + Deoxyuridine-5?-Monophosphate → Orthophosphate + Deoxyuridine | mitochondrion | 3.1.3.5, 3.1.3.89 | NT5M | -
Uridylate Kinase (dUMP), Mitochondrial | Adenosine Triphosphate + Deoxyuridine-5?-Monophosphate ⇌ Adenosine Diphosphate + Deoxyuridine-5?-Diphosphate | mitochondrion | 2.7.4.13, 2.7.4.4, 2.7.4.9 | DTYMK | -
Nucleoside-Diphosphate Kinase (ATP:dUDP), Mitochondrial | Adenosine Triphosphate + Deoxyuridine-5?-Diphosphate ⇌ Adenosine Diphosphate + Deoxyuridine-5?-Triphosphate | mitochondrion | 2.7.4.6 | (NME4) or (NME6) | -

Genes: AK4, AK2, AK3, AK5, ADCY6, ADCY10, ADCY3, ADCY8, ADCY2, ADCY7, ADCY1, ADCY4, ADCY9, ADCY5, NUDT5, PAPSS2, PAPSS1, ADSL, AMPD2, AMPD1, AMPD3, ENTPD2, ENTPD1, ENTPD3, ENTPD6, ENTPD5, CMPK1, CMPK2, DCK, AICDA, TK1, TK2, DUT, ITPA, GUCY1A2, GUCY1B1, NPR2, GUCY1A1, GUCY1B2, GUCY2F, GUCY2C, NPR1, GUCY2D, DCTPP1, CANT1, ENTPD4, NME4, NME6, NME2, NME1, NT5C, PHEX, NT5M, PDE3A, PDE4B, PDE8A, PDE1B, PDE7A, PDE4C, PDE1C, PDE4D, PDE1A, PDE3B, PDE10A, PDE4A, PDE2A, PDE7B, PDE11A, PDE8B, PDE6C, PDE9A, PDE5A, PDE6A, PDE6B, PDE6H, PDE6D, PDE6G, DTYMK, XDH, DGUOK, RRM2B, RRM1, RRM2, UCK1, UCK2, UCKL1, AK7, AK1, ADSS2, ADSS1, BPNT1, GUK1, PNP, UPP2, GMPS, IMPDH1, IMPDH2, NME3, NME7, NT5C2, NT5C1B, NT5C1A, NT5C3A, TYMS

Subsystem: Nucleotide interconversion